One subsystem of AGORA2 Escherichia coli KTE125, a genome-scale metabolic model of Escherichia coli KTE125, version 2.01: 205 reactions and 72 genes (part 2 of 2).

105. isotetradecanoyl-1-acylglycerol-3-phosphate O-acyltransferase, EC 2.3.1.51
   1-isotetradecanoyl-sn-glycerol 3-phosphate (12-methyl-tridecanoyl, iso-C14) + fa1coa,Iso-C14:0 CoA Isotetradecanoyl-CoA → Coenzyme A + proton + 1,2-diisotetradecanoyl-sn-glycerol 3-phosphate (12-methyl-tridecanoyl, iso-C14)  (cytosol)
   Genes: WP_000965711.1 or WIO_RS07355

106. isotetradecanoyl-phosphatidate cytidylyltransferase, EC 2.7.7.41
   CTP + proton + 1,2-diisotetradecanoyl-sn-glycerol 3-phosphate (12-methyl-tridecanoyl, iso-C14) → CDP-1,2-diisotetradecanoylglycerol (12-methyl-tridecanoyl, iso-C14) + Diphosphate  (cytosol)
   Genes: WP_000922437.1 or WIO_RS19130 or WIO_RS16285

107. isotetradecanoyl-CDPdiacylglycerolsn-glycerol-3-phosphate 3-phosphatidyltransferase, EC 2.7.8.5
   CDP-1,2-diisotetradecanoylglycerol (12-methyl-tridecanoyl, iso-C14) + Glycerol 3-phosphate → CMP + proton + Phosphatidylglycerophosphate (12-methyltridecanoyl, iso-C14)  (cytosol)
   Genes: WIO_RS13195 or WP_001160187.1 or WIO_RS16290

108. isotetradecanoyl-Phosphatidylglycerophosphate phosphohydrolase, EC 3.1.3.27
   Water + Phosphatidylglycerophosphate (12-methyltridecanoyl, iso-C14) → Phosphatidylglycerol (12-methyltridecanoyl, iso-C14) + hydrogenphosphate  (cytosol)
   Genes: (WIO_RS23260 or WP_000154043.1) or (WIO_RS17080 or WP_001256552.1)

109. isotetradecanoyl-CDPdiacylglycerol-serine O-phosphatidyltransferase, EC 2.7.8.8
   CDP-1,2-diisotetradecanoylglycerol (12-methyl-tridecanoyl, iso-C14) + L-serine → CMP + proton + Phosphatidylserine (12-methyl-tridecanoyl, iso-C14)  (cytosol)
   Genes: WIO_RS09605

110. isotetradecanoyl-phosphatidylserine decarboxylase, EC 4.1.1.65
   proton + Phosphatidylserine (12-methyl-tridecanoyl, iso-C14) → Carbon dioxide + Phosphatidylethanolamine (12-methyl-tridecanoyl, iso-C14)  (cytosol)
   Genes: WP_001614971.1 or WIO_RS01215

111. isopentadecanoyl-glycerol-3-phosphate O-acyltransferase, EC 2.3.1.15
   Glycerol 3-phosphate + proton + fa3coa,Iso-C15:0 CoA Isopentadecanoyl-CoA → 1-isopentadecanoyl-sn-glycerol 3-phosphate (13-methyl-tetradecanoyl, iso-C15) + Coenzyme A  (cytosol)
   Genes: (WP_001272796.1 or WIO_RS01825) or (WIO_RS07135 and WIO_RS18050)

112. isopentadecanoyl-1-acylglycerol-3-phosphate O-acyltransferase, EC 2.3.1.51
   1-isopentadecanoyl-sn-glycerol 3-phosphate (13-methyl-tetradecanoyl, iso-C15) + fa3coa,Iso-C15:0 CoA Isopentadecanoyl-CoA → Coenzyme A + proton + 1,2-diisopentadecanoyl-sn-glycerol 3-phosphate (13-methyl-tetradecanoyl, iso-C15)  (cytosol)
   Genes: WIO_RS07355 or WP_000965711.1

113. isopentadecanoyl-phosphatidate cytidylyltransferase, EC 2.7.7.41
   CTP + proton + 1,2-diisopentadecanoyl-sn-glycerol 3-phosphate (13-methyl-tetradecanoyl, iso-C15) → CDP-1,2-diisopentadecanoylglycerol (13-methyl-tetradecanoyl, iso-C15) + Diphosphate  (cytosol)
   Genes: WIO_RS16285 or WIO_RS19130 or WP_000922437.1

114. isopentadecanoyl-CDPdiacylglycerolsn-glycerol-3-phosphate 3-phosphatidyltransferase, EC 2.7.8.5
   CDP-1,2-diisopentadecanoylglycerol (13-methyl-tetradecanoyl, iso-C15) + Glycerol 3-phosphate → CMP + proton + Phosphatidylglycerophosphate (13-methyltetradecanoyl, iso-C15)  (cytosol)
   Genes: WIO_RS16290 or WP_001160187.1 or WIO_RS13195

115. isopentadecanoyl-Phosphatidylglycerophosphate phosphohydrolase, EC 3.1.3.27
   Water + Phosphatidylglycerophosphate (13-methyltetradecanoyl, iso-C15) → Phosphatidylglycerol (13-methyltetradecanoyl, iso-C15) + hydrogenphosphate  (cytosol)
   Genes: (WIO_RS23260 or WP_000154043.1) or (WP_001256552.1 or WIO_RS17080)

116. isopentadecanoyl-CDPdiacylglycerol-serine O-phosphatidyltransferase, EC 2.7.8.8
   CDP-1,2-diisopentadecanoylglycerol (13-methyl-tetradecanoyl, iso-C15) + L-serine → CMP + proton + Phosphatidylserine (13-methyl-tetradecanoyl, iso-C15)  (cytosol)
   Genes: WIO_RS09605

117. isopentadecanoyl-phosphatidylserine decarboxylase, EC 4.1.1.65
   proton + Phosphatidylserine (13-methyl-tetradecanoyl, iso-C15) → Carbon dioxide + Phosphatidylethanolamine (13-methyl-tetradecanoyl, iso-C15)  (cytosol)
   Genes: WP_001614971.1 or WIO_RS01215

118. isohexadecanoyl-glycerol-3-phosphate O-acyltransferase, EC 2.3.1.15
   Glycerol 3-phosphate + proton + fa6coa,Iso-C16:0 CoA Isohexadecanoyl-CoA → 1-isohexadecanoyl-sn-glycerol 3-phosphate (14-methyl-pentadecanoyl, iso-C16) + Coenzyme A  (cytosol)
   Genes: (WIO_RS01825 or WP_001272796.1) or (WIO_RS18050 and WIO_RS07135)

119. isohexadecanoyl-1-acylglycerol-3-phosphate O-acyltransferase, EC 2.3.1.51
   1-isohexadecanoyl-sn-glycerol 3-phosphate (14-methyl-pentadecanoyl, iso-C16) + fa6coa,Iso-C16:0 CoA Isohexadecanoyl-CoA → Coenzyme A + proton + 1,2-diisohexadecanoyl-sn-glycerol 3-phosphate (14-methyl-pentadecanoyl, iso-C16)  (cytosol)
   Genes: WIO_RS07355 or WP_000965711.1

120. isohexadecanoyl-phosphatidate cytidylyltransferase, EC 2.7.7.41
   CTP + proton + 1,2-diisohexadecanoyl-sn-glycerol 3-phosphate (14-methyl-pentadecanoyl, iso-C16) → CDP-1,2-diisohexadecanoylglycerol (14-methyl-pentadecanoyl, iso-C16) + Diphosphate  (cytosol)
   Genes: WIO_RS19130 or WIO_RS16285 or WP_000922437.1

121. isohexadecanoyl-CDPdiacylglycerolsn-glycerol-3-phosphate 3-phosphatidyltransferase, EC 2.7.8.5
   CDP-1,2-diisohexadecanoylglycerol (14-methyl-pentadecanoyl, iso-C16) + Glycerol 3-phosphate → CMP + proton + Phosphatidylglycerophosphate (14-methylpentadecanoyl, iso-C16)  (cytosol)
   Genes: WP_001160187.1 or WIO_RS16290 or WIO_RS13195

122. isohexadecanoyl-Phosphatidylglycerophosphate phosphohydrolase, EC 3.1.3.27
   Water + Phosphatidylglycerophosphate (14-methylpentadecanoyl, iso-C16) → Phosphatidylglycerol (14-methylpentadecanoyl, iso-C16) + hydrogenphosphate  (cytosol)
   Genes: (WP_000154043.1 or WIO_RS23260) or (WP_001256552.1 or WIO_RS17080)

123. isohexadecanoyl-CDPdiacylglycerol-serine O-phosphatidyltransferase, EC 2.7.8.8
   CDP-1,2-diisohexadecanoylglycerol (14-methyl-pentadecanoyl, iso-C16) + L-serine → CMP + proton + Phosphatidylserine (14-methyl-pentadecanoyl, iso-C16)  (cytosol)
   Genes: WIO_RS09605

124. isohexadecanoyl-phosphatidylserine decarboxylase, EC 4.1.1.65
   proton + Phosphatidylserine (14-methyl-pentadecanoyl, iso-C16) → Carbon dioxide + Phosphatidylethanolamine (14-methyl-pentadecanoyl, iso-C16)  (cytosol)
   Genes: WIO_RS01215 or WP_001614971.1

125. isoheptadecanoyl-glycerol-3-phosphate O-acyltransferase, EC 2.3.1.15
   Glycerol 3-phosphate + fa11coa, Iso-C17:0 CoA Isoheptadecanoyl-CoA → 1-isoheptadecanoyl-sn-glycerol 3-phosphate (15-methyl-hexadecanoyl, iso-C17) + Coenzyme A  (cytosol)
   Genes: (WP_001272796.1 or WIO_RS01825) or (WIO_RS18050 and WIO_RS07135)

126. isoheptadecanoyl-1-acylglycerol-3-phosphate O-acyltransferase, EC 2.3.1.51
   1-isoheptadecanoyl-sn-glycerol 3-phosphate (15-methyl-hexadecanoyl, iso-C17) + fa11coa, Iso-C17:0 CoA Isoheptadecanoyl-CoA → Coenzyme A + 1,2-diisoheptadecanoyl-sn-glycerol 3-phosphate (15-methyl-hexadecanoyl, iso-C17)  (cytosol)
   Genes: WP_000965711.1 or WIO_RS07355

127. isoheptadecanoyl-phosphatidate cytidylyltransferase, EC 2.7.7.41
   CTP + proton + 1,2-diisoheptadecanoyl-sn-glycerol 3-phosphate (15-methyl-hexadecanoyl, iso-C17) → CDP-1,2-diisoheptadecanoylglycerol (15-methyl-hexadecanoyl, iso-C17) + Diphosphate  (cytosol)
   Genes: WP_000922437.1 or WIO_RS16285 or WIO_RS19130

128. isoheptadecanoyl-CDPdiacylglycerolsn-glycerol-3-phosphate 3-phosphatidyltransferase, EC 2.7.8.5
   CDP-1,2-diisoheptadecanoylglycerol (15-methyl-hexadecanoyl, iso-C17) + Glycerol 3-phosphate → CMP + proton + Phosphatidylglycerophosphate (15-methyl-hexadecanoyl, iso-C17)  (cytosol)
   Genes: WIO_RS16290 or WP_001160187.1 or WIO_RS13195

129. isoheptadecanoyl-Phosphatidylglycerophosphate phosphohydrolase, EC 3.1.3.27
   Water + Phosphatidylglycerophosphate (15-methyl-hexadecanoyl, iso-C17) → Phosphatidylglycerol (15-methyl-hexadecanoyl, iso-C17) + hydrogenphosphate  (cytosol)
   Genes: (WIO_RS23260 or WP_000154043.1) or (WIO_RS17080 or WP_001256552.1)

130. isoheptadecanoyl-CDPdiacylglycerol-serine O-phosphatidyltransferase, EC 2.7.8.8
   CDP-1,2-diisoheptadecanoylglycerol (15-methyl-hexadecanoyl, iso-C17) + L-serine → CMP + proton + Phosphatidylserine (15-methyl-hexadecanoyl, iso-C17)  (cytosol)
   Genes: WIO_RS09605

131. isoheptadecanoyl-phosphatidylserine decarboxylase, EC 4.1.1.65
   proton + Phosphatidylserine (15-methyl-hexadecanoyl, iso-C17) → Carbon dioxide + Phosphatidylethanolamine (15-methyl-hexadecanoyl, iso-C17)  (cytosol)
   Genes: WIO_RS01215 or WP_001614971.1

132. Glycerol-3-Phosphate Dehydrogenase (NAD), EC 1.1.1.94
   Glycerol 3-phosphate + Nicotinamide adenine dinucleotide ⇌ Dihydroxyacetone phosphate + proton + Nicotinamide adenine dinucleotide - reduced  (cytosol)
   Genes: WIO_RS04000 or WIO_RS04000

133. Alkaline Phosphatase, EC 3.1.3.1
   Dihydroxyacetone phosphate + Water → glycerone + hydrogenphosphate  (cytosol)
   Genes: WIO_RS23430 or WP_000814390.1

134. Acyl-CoA:glycerone-phosphate O-acyltransferase
   Acyl coenzyme A + Dihydroxyacetone phosphate ⇌ 1-acylglycerone 3-phosphate(2-) + Coenzyme A + proton  (cytosol)
   Genes: WP_001122787.1 or WIO_RS02010

135. glycerol-3-phosphate dehydrogenase (NADP), EC 1.1.1.94
   Glycerol 3-phosphate + Nicotinamide adenine dinucleotide phosphate → Dihydroxyacetone phosphate + proton + Nicotinamide adenine dinucleotide phosphate - reduced  (cytosol)
   Genes: WIO_RS04000 or WIO_RS04000

136. glycerol-3-phosphate dehydrogenase (ubiquinone-8), EC 1.1.99.5
   Glycerol 3-phosphate + Ubiquinone-8 → Dihydroxyacetone phosphate + Ubiquinol-8  (cytosol)
   Genes: WP_001586430.1 or WP_000448151.1

137. glycerol-3-phosphate dehydrogenase (menaquinone-8), EC 1.1.99.5
   Glycerol 3-phosphate + Menaquinone 8 → Dihydroxyacetone phosphate + Menaquinol 8  (cytosol)
   Genes: WIO_RS05465 or (WIO_RS11220 and (WP_001587246.1 or WIO_RS11215))

138. glycerol-3-phosphate dehydrogenase (demethylmenaquinone-8), EC 1.1.99.5
   2-Demethylmenaquinone 8 + Glycerol 3-phosphate → 2-Demethylmenaquinol 8 + Dihydroxyacetone phosphate  (cytosol)
   Genes: WIO_RS05465 or (WIO_RS11220 and (WIO_RS11215 or WP_001587246.1))

139. glycerol 3 phosphate dehydrogenase FAD irreversible
   Flavin adenine dinucleotide oxidized + Glycerol 3-phosphate → Dihydroxyacetone phosphate + Flavin adenine dinucleotide reduced  (cytosol)
   Genes: (WIO_RS11215 or WP_001587246.1) or WIO_RS05465 or WIO_RS11220 or (WP_000448151.1 or WP_001586430.1)

140. Glycerophosphodiester glycerophosphohydrolase
   Glycerophosphodiester + Water ⇌ Glycerol 3-phosphate + proton + alcohol  (cytosol)
   Genes: WP_001586363.1

141. Phosphatidylserine syntase (n-C14:0), EC 2.7.8.8
   CDP-1,2-ditetradecanoylglycerol + L-serine → CMP + proton + phosphatidylserine (ditetradecanoyl, n-C14:0)  (cytosol)
   Genes: WIO_RS09605

142. Phosphatidylserine decarboxylase (n-C14:0), EC 4.1.1.65
   proton + phosphatidylserine (ditetradecanoyl, n-C14:0) → Carbon dioxide + phosphatidylethanolamine (ditetradecanoyl, n-C14:0)  (cytosol)
   Genes: WP_001614971.1 or WIO_RS01215

143. N-Acyl-L-amino-acid amidohydrolase
   N-Acyl-L-amino acid + Water ⇌ R total + proton + L-2-Amino acid  (cytosol)
   Genes: WP_001277792.1

144. 6-carboxyhexanoate-CoA ligase, EC 6.2.1.14
   ATP + Coenzyme A + Pimelate → AMP + Pimeloyl-CoA + Diphosphate  (cytosol)

145. diacylglycerol kinase (n-C12:0), EC 2.7.1.107
   1,2-Diacyl-sn-glycerol (didodecanoyl, n-C12:0) + ATP → ADP + proton + 1,2-didodecanoyl-sn-glycerol 3-phosphate  (cytosol)
   Genes: WIO_RS01820 or WP_000002913.1

146. diacylglycerol kinase (n-C14:0), EC 2.7.1.107
   1,2-Diacyl-sn-glycerol (ditetradecanoyl, n-C14:0) + ATP → ADP + proton + 1,2-ditetradecanoyl-sn-glycerol 3-phosphate  (cytosol)
   Genes: WP_000002913.1 or WIO_RS01820

147. diacylglycerol kinase (n-C14:1), EC 2.7.1.107
   1,2-Diacyl-sn-glycerol (ditetradec-7-enoyl, n-C14:1) + ATP → ADP + proton + 1,2-ditetradec-7-enoyl-sn-glycerol 3-phosphate  (cytosol)
   Genes: WP_000002913.1 or WIO_RS01820

148. diacylglycerol kinase (n-C16:0), EC 2.7.1.107
   1,2-Diacyl-sn-glycerol (dihexadecanoyl, n-C16:0) + ATP → ADP + proton + 1,2-dihexadecanoyl-sn-glycerol 3-phosphate  (cytosol)
   Genes: WIO_RS01820 or WP_000002913.1

149. diacylglycerol kinase (n-C16:1), EC 2.7.1.107
   1,2-Diacyl-sn-glycerol (dihexadec-9-enoyl, n-C16:1) + ATP → ADP + proton + 1,2-dihexadec-9-enoyl-sn-glycerol 3-phosphate  (cytosol)
   Genes: WP_000002913.1 or WIO_RS01820

150. diacylglycerol kinase (n-C18:0), EC 2.7.1.107
   1,2-Diacyl-sn-glycerol (dioctadecanoyl, n-C18:0) + ATP → ADP + proton + 1,2-dioctadecanoyl-sn-glycerol 3-phosphate  (cytosol)
   Genes: WP_000002913.1 or WIO_RS01820

151. diacylglycerol kinase (n-C18:1), EC 2.7.1.107
   1,2-Diacyl-sn-glycerol (dioctadec-11-enoyl, n-C18:1) + ATP → ADP + proton + 1,2-dioctadec-11-enoyl-sn-glycerol 3-phosphate  (cytosol)
   Genes: WIO_RS01820 or WP_000002913.1

152. Ethanolamine-Phosphate Cytidylyltransferase, EC 2.7.7.14
   (2-Aminoethyl)phosphonate + CTP + proton → CMP-2-aminoethylphosphonate + Diphosphate  (cytosol)
   Genes: WIO_RS21295

153. Glycerol 1,2-cyclic phosphate 2-glycerophosphohydrolase
   Glycerol 1,2-cyclic phosphate + Water ⇌ DL-Glyceryl 1-phosphate  (cytosol)
   Genes: WP_001586363.1

154. Glycerophosphodiester Phosphodiesterase (Glycerophosphocholine), EC 3.1.4.2, 3.1.4.46
   sn-Glycero-3-phosphocholine + Water → Choline + Glycerol 3-phosphate + proton  (cytosol)
   Genes: (WP_000779113.1 or WIO_RS12410 or WIO_RS05335) or WIO_RS11230 or WP_001586363.1

155. Choline dehydrogenase (NADP)
   Choline + Nicotinamide adenine dinucleotide phosphate ⇌ betaine aldehyde + proton + Nicotinamide adenine dinucleotide phosphate - reduced  (cytosol)
   Genes: WP_001058802.1 or WIO_RS04515 or WIO_RS17300 or WIO_RS15750 or WP_000855625.1 or WIO_RS04095 or WIO_RS00670

156. Phosphatidylcholine:Sterol O-Acyltransferase, EC 2.3.1.43
   cholesterol + Phosphatidylcholine → lysophosphatidylcholine + cholesterol ester  (cytosol)
   Genes: WIO_RS20640 or WP_000118805.1 or WP_000524929.1

157. Lysolecithin 2,3-acylmutase
   2-Acyl-Sn-Glycero-3-Phosphocholine ⇌ lysophosphatidylcholine  (cytosol)
   Genes: WIO_RS06570 or WP_000071137.1

158. anteisoheptadecanoyl-Diacylglycerol kinase, EC 2.7.1.107
   1,2-Dianteisoheptadecanoyl-sn-glycerol + ATP → ADP + proton + 1,2-dianteisoheptadecanoyl-sn-glycerol 3-phosphate (14-methyl-hexadecanoyl, anteiso-C17)  (cytosol)
   Genes: WIO_RS01820 or WP_000002913.1

159. anteisopentadecanoyl-Diacylglycerol kinase, EC 2.7.1.107
   1,2-Dianteisopentadecanoyl-sn-glycerol + ATP → ADP + proton + 1,2-dianteisopentadecanoyl-sn-glycerol 3-phosphate (12-methyl-tetradecanoyl, anteiso-C15)  (cytosol)
   Genes: WIO_RS01820 or WP_000002913.1

160. isoheptadecanoyl-Diacylglycerol kinase, EC 2.7.1.107
   1,2-Diisoheptadecanoyl-sn-glycerol + ATP → ADP + proton + 1,2-diisoheptadecanoyl-sn-glycerol 3-phosphate (15-methyl-hexadecanoyl, iso-C17)  (cytosol)
   Genes: WP_000002913.1 or WIO_RS01820

161. isohexadecanoyl-Diacylglycerol kinase, EC 2.7.1.107
   1,2-Diisohexadecanoyl-sn-glycerol + ATP → ADP + proton + 1,2-diisohexadecanoyl-sn-glycerol 3-phosphate (14-methyl-pentadecanoyl, iso-C16)  (cytosol)
   Genes: WIO_RS01820 or WP_000002913.1

162. isopentadecanoyl-Diacylglycerol kinase, EC 2.7.1.107
   1,2-Diisopentadecanoyl-sn-glycerol + ATP → ADP + proton + 1,2-diisopentadecanoyl-sn-glycerol 3-phosphate (13-methyl-tetradecanoyl, iso-C15)  (cytosol)
   Genes: WP_000002913.1 or WIO_RS01820

163. isotetradecanoyl-Diacylglycerol kinase, EC 2.7.1.107
   1,2-Diisotetradecanoyl-sn-glycerol + ATP → ADP + proton + 1,2-diisotetradecanoyl-sn-glycerol 3-phosphate (12-methyl-tridecanoyl, iso-C14)  (cytosol)
   Genes: WIO_RS01820 or WP_000002913.1

164. Lysophospholipase L1 (2-acylglycerophosphoethanolamine, n-C12:0), EC 3.1.1.5
   1-Acyl-sn-glycero-3-phosphoethanolamine (n-C12:0) + Water → laurate + sn-Glycero-3-phosphoethanolamine + proton  (cytosol)
   Genes: WP_000487664.1 or WIO_RS02895

165. Glycerophosphodiester phosphodiesterase (Glycerophosphoethanolamine), EC 3.1.4.46
   sn-Glycero-3-phosphoethanolamine + Water → Ethanolamine + Glycerol 3-phosphate + proton  (cytosol)
   Genes: (WIO_RS05335 or WIO_RS12410 or WP_000779113.1) or WIO_RS11230 or WP_001586363.1

166. Lysophospholipase L1 (2-acylglycerophosphoethanolamine, n-C14:0), EC 3.1.1.5
   1-Acyl-sn-glycero-3-phosphoethanolamine (n-C14:0) + Water → sn-Glycero-3-phosphoethanolamine + proton + tetradecanoate (n-C14:0)  (cytosol)
   Genes: WP_000487664.1 or WIO_RS02895

167. Lysophospholipase L1 (2-acylglycerophosphoethanolamine, n-C14:1), EC 3.1.1.5
   1-Acyl-sn-glycero-3-phosphoethanolamine (n-C14:1) + Water → sn-Glycero-3-phosphoethanolamine + proton + tetradecenoate (n-C14:1)  (cytosol)
   Genes: WP_000487664.1 or WIO_RS02895

168. Lysophospholipase L1 (2-acylglycerophosphoethanolamine, n-C16:0), EC 3.1.1.5
   1-Acyl-sn-glycero-3-phosphoethanolamine (n-C16:0) + Water → sn-Glycero-3-phosphoethanolamine + proton + Hexadecanoate (n-C16:0)  (cytosol)
   Genes: WP_000487664.1 or WIO_RS02895

169. Lysophospholipase L1 (2-acylglycerophosphoethanolamine, n-C16:1), EC 3.1.1.5
   1-Acyl-sn-glycero-3-phosphoethanolamine (n-C16:1) + Water → sn-Glycero-3-phosphoethanolamine + proton + Hexadecenoate (n-C16:1)  (cytosol)
   Genes: WIO_RS02895 or WP_000487664.1

170. Lysophospholipase L1 (2-acylglycerophosphoethanolamine, n-C18:0), EC 3.1.1.5
   1-Acyl-sn-glycero-3-phosphoethanolamine (n-C18:0) + Water → sn-Glycero-3-phosphoethanolamine + proton + octadecanoate (n-C18:0)  (cytosol)
   Genes: WIO_RS02895 or WP_000487664.1

171. Lysophospholipase L1 (2-acylglycerophosphoethanolamine, n-C18:1), EC 3.1.1.5
   1-Acyl-sn-glycero-3-phosphoethanolamine (n-C18:1) + Water → sn-Glycero-3-phosphoethanolamine + proton + octadecenoate (n-C18:1)  (cytosol)
   Genes: WIO_RS02895 or WP_000487664.1

172. Lysophospholipase L1 (2-acylglycerophosphoglycerol, n-C12:0), EC 3.1.1.5
   1-Acyl-sn-glycero-3-phosphoglycerol (n-C12:0) + Water → laurate + Glycerophosphoglycerol + proton  (cytosol)
   Genes: WP_000487664.1 or WIO_RS02895

173. Glycerophosphodiester phosphodiesterase (Glycerophosphoglycerol), EC 3.1.4.46
   Glycerophosphoglycerol + Water → Glycerol 3-phosphate + Glycerol + proton  (cytosol)
   Genes: (WIO_RS05335 or WIO_RS12410 or WP_000779113.1) or WIO_RS11230

174. Lysophospholipase L1 (2-acylglycerophosphoglycerol, n-C14:0), EC 3.1.1.5
   1-Acyl-sn-glycero-3-phosphoglycerol (n-C14:0) + Water → Glycerophosphoglycerol + proton + tetradecanoate (n-C14:0)  (cytosol)
   Genes: WP_000487664.1 or WIO_RS02895

175. Lysophospholipase L1 (2-acylglycerophosphoglycerol, n-C14:1), EC 3.1.1.5
   1-Acyl-sn-glycero-3-phosphoglycerol (n-C14:1) + Water → Glycerophosphoglycerol + proton + tetradecenoate (n-C14:1)  (cytosol)
   Genes: WIO_RS02895 or WP_000487664.1

176. Lysophospholipase L1 (2-acylglycerophosphoglycerol, n-C16:0), EC 3.1.1.5
   1-Acyl-sn-glycero-3-phosphoglycerol (n-C16:0) + Water → Glycerophosphoglycerol + proton + Hexadecanoate (n-C16:0)  (cytosol)
   Genes: WP_000487664.1 or WIO_RS02895

177. Lysophospholipase L1 (2-acylglycerophosphoglycerol, n-C16:1), EC 3.1.1.5
   1-Acyl-sn-glycero-3-phosphoglycerol (n-C16:1) + Water → Glycerophosphoglycerol + proton + Hexadecenoate (n-C16:1)  (cytosol)
   Genes: WP_000487664.1 or WIO_RS02895

178. Lysophospholipase L1 (2-acylglycerophosphoglycerol, n-C18:0), EC 3.1.1.5
   1-Acyl-sn-glycero-3-phosphoglycerol (n-C18:0) + Water → Glycerophosphoglycerol + proton + octadecanoate (n-C18:0)  (cytosol)
   Genes: WIO_RS02895 or WP_000487664.1

179. Lysophospholipase L1 (2-acylglycerophosphoglycerol, n-C18:1), EC 3.1.1.5
   1-Acyl-sn-glycero-3-phosphoglycerol (n-C18:1) + Water → Glycerophosphoglycerol + proton + octadecenoate (n-C18:1)  (cytosol)
   Genes: WP_000487664.1 or WIO_RS02895

180. Lysophospholipase L2 (2-acylglycerophosphotidate, n-C12:0), EC 3.1.1.5
   2-dodecanoyl-sn-glycerol 3-phosphate + Water → laurate + Glycerol 3-phosphate + 2 proton  (cytosol)
   Genes: WIO_RS02895 or WP_000487664.1

181. Lysophospholipase L2 (2-acylglycerophosphotidate, n-C14:0), EC 3.1.1.5
   2-tetradecanoyl-sn-glycerol 3-phosphate + Water → Glycerol 3-phosphate + 2 proton + tetradecanoate (n-C14:0)  (cytosol)
   Genes: WP_000487664.1 or WIO_RS02895

182. Lysophospholipase L2 (2-acylglycerophosphotidate, n-C14:1), EC 3.1.1.5
   2-tetradec-7-enoyl-sn-glycerol 3-phosphate + Water → Glycerol 3-phosphate + 2 proton + tetradecenoate (n-C14:1)  (cytosol)
   Genes: WIO_RS02895 or WP_000487664.1

183. Lysophospholipase L2 (2-acylglycerophosphotidate, n-C16:0), EC 3.1.1.5
   2-hexadecanoyl-sn-glycerol 3-phosphate + Water → Glycerol 3-phosphate + 2 proton + Hexadecanoate (n-C16:0)  (cytosol)
   Genes: WP_000487664.1 or WIO_RS02895

184. Lysophospholipase L2 (2-acylglycerophosphotidate, n-C16:1), EC 3.1.1.5
   2-hexadec-9-enoyl-sn-glycerol 3-phosphate + Water → Glycerol 3-phosphate + 2 proton + Hexadecenoate (n-C16:1)  (cytosol)
   Genes: WP_000487664.1 or WIO_RS02895

185. Lysophospholipase L2 (2-acylglycerophosphotidate, n-C18:0), EC 3.1.1.5
   2-octadecanoyl-sn-glycerol 3-phosphate + Water → Glycerol 3-phosphate + 2 proton + octadecanoate (n-C18:0)  (cytosol)
   Genes: WIO_RS02895 or WP_000487664.1

186. Lysophospholipase L2 (2-acylglycerophosphotidate, n-C18:1), EC 3.1.1.5
   2-octadec-11-enoyl-sn-glycerol 3-phosphate + Water → Glycerol 3-phosphate + 2 proton + octadecenoate (n-C18:1)  (cytosol)
   Genes: WP_000487664.1 or WIO_RS02895

187. Lysophospholipase L2 (2-acylglycerophosphoethanolamine, n-C12:0), EC 3.1.1.5
   2-Acyl-sn-glycero-3-phosphoethanolamine (n-C12:0) + Water → laurate + sn-Glycero-3-phosphoethanolamine + proton  (cytosol)
   Genes: WP_000487664.1 or WIO_RS02895

188. Lysophospholipase L2 (2-acylglycerophosphoethanolamine, n-C14:0), EC 3.1.1.5
   2-Acyl-sn-glycero-3-phosphoethanolamine (n-C14:0) + Water → sn-Glycero-3-phosphoethanolamine + proton + tetradecanoate (n-C14:0)  (cytosol)
   Genes: WIO_RS02895 or WP_000487664.1

189. Lysophospholipase L2 (2-acylglycerophosphoethanolamine, n-C14:1), EC 3.1.1.5
   2-Acyl-sn-glycero-3-phosphoethanolamine (n-C14:1) + Water → sn-Glycero-3-phosphoethanolamine + proton + tetradecenoate (n-C14:1)  (cytosol)
   Genes: WP_000487664.1 or WIO_RS02895

190. Lysophospholipase L2 (2-acylglycerophosphoethanolamine, n-C16:0), EC 3.1.1.5
   2-Acyl-sn-glycero-3-phosphoethanolamine (n-C16:0) + Water → sn-Glycero-3-phosphoethanolamine + proton + Hexadecanoate (n-C16:0)  (cytosol)
   Genes: WIO_RS02895 or WP_000487664.1

191. Lysophospholipase L2 (2-acylglycerophosphoethanolamine, n-C16:1), EC 3.1.1.5
   2-Acyl-sn-glycero-3-phosphoethanolamine (n-C16:1) + Water → sn-Glycero-3-phosphoethanolamine + proton + Hexadecenoate (n-C16:1)  (cytosol)
   Genes: WP_000487664.1 or WIO_RS02895

192. Lysophospholipase L2 (2-acylglycerophosphoethanolamine, n-C18:0), EC 3.1.1.5
   2-Acyl-sn-glycero-3-phosphoethanolamine (n-C18:0) + Water → sn-Glycero-3-phosphoethanolamine + proton + octadecanoate (n-C18:0)  (cytosol)
   Genes: WIO_RS02895 or WP_000487664.1

193. Lysophospholipase L2 (2-acylglycerophosphoethanolamine, n-C18:1), EC 3.1.1.5
   2-Acyl-sn-glycero-3-phosphoethanolamine (n-C18:1) + Water → sn-Glycero-3-phosphoethanolamine + proton + octadecenoate (n-C18:1)  (cytosol)
   Genes: WIO_RS02895 or WP_000487664.1

194. Lysophospholipase L2 (2-acylglycerophosphoglycerol, n-C12:0), EC 3.1.1.5
   2-Acyl-sn-glycero-3-phosphoglycerol (n-C12:0) + Water → laurate + Glycerophosphoglycerol + proton  (cytosol)
   Genes: WIO_RS02895 or WP_000487664.1

195. Lysophospholipase L2 (2-acylglycerophosphoglycerol, n-C14:0), EC 3.1.1.5
   2-Acyl-sn-glycero-3-phosphoglycerol (n-C14:0) + Water → Glycerophosphoglycerol + proton + tetradecanoate (n-C14:0)  (cytosol)
   Genes: WP_000487664.1 or WIO_RS02895

196. Lysophospholipase L2 (2-acylglycerophosphoglycerol, n-C14:1), EC 3.1.1.5
   2-Acyl-sn-glycero-3-phosphoglycerol (n-C14:1) + Water → Glycerophosphoglycerol + proton + tetradecenoate (n-C14:1)  (cytosol)
   Genes: WP_000487664.1 or WIO_RS02895

197. Lysophospholipase L2 (2-acylglycerophosphoglycerol, n-C16:0), EC 3.1.1.5
   2-Acyl-sn-glycero-3-phosphoglycerol (n-C16:0) + Water → Glycerophosphoglycerol + proton + Hexadecanoate (n-C16:0)  (cytosol)
   Genes: WIO_RS02895 or WP_000487664.1

198. Lysophospholipase L2 (2-acylglycerophosphoglycerol, n-C16:1), EC 3.1.1.5
   2-Acyl-sn-glycero-3-phosphoglycerol (n-C16:1) + Water → Glycerophosphoglycerol + proton + Hexadecenoate (n-C16:1)  (cytosol)
   Genes: WP_000487664.1 or WIO_RS02895

199. Lysophospholipase L2 (2-acylglycerophosphoglycerol, n-C18:0), EC 3.1.1.5
   2-Acyl-sn-glycero-3-phosphoglycerol (n-C18:0) + Water → Glycerophosphoglycerol + proton + octadecanoate (n-C18:0)  (cytosol)
   Genes: WIO_RS02895 or WP_000487664.1

200. Lysophospholipase L2 (2-acylglycerophosphoglycerol, n-C18:1), EC 3.1.1.5
   2-Acyl-sn-glycero-3-phosphoglycerol (n-C18:1) + Water → Glycerophosphoglycerol + proton + octadecenoate (n-C18:1)  (cytosol)
   Genes: WIO_RS02895 or WP_000487664.1

201. Serine-phosphoethanolamine ethanolaminephosphohydrolase
   Water + Serine phosphoethanolamine ⇌ O-phosphonatoethanaminium(1-) + proton + L-serine  (cytosol)
   Genes: WIO_RS07275 or WIO_RS16200

202. Phosphoethanolamine Cytidyltransferase, EC 2.7.7.14
   CTP + O-phosphonatoethanaminium(1-) + proton → CDP-ethanolamine(1-) + Diphosphate  (cytosol)
   Genes: WIO_RS21295

203. Alkyl Acylglycerol Phosphoethanolamine Transferase
   1-alkyl 2-acylglycerol + CDP-ethanolamine(1-) + proton → 1-alkyl 2-acylglycerol 3-phosphoethanolamine + CMP + Water  (cytosol)
   Genes: WIO_RS19550 or WP_000964122.1

204. S-Adenosyl-L-Methionine:Ethanolamine-Phosphate N-Methyltransferase, EC 2.1.1.103
   S-Adenosyl-L-methionine + O-phosphonatoethanaminium(1-) ⇌ N-methylethanolaminium phosphate(1-) + S-Adenosyl-L-homocysteine + proton  (cytosol)
   Genes: WP_000139072.1

205. CTP:N-methylethanolamine-phosphate cytidylyltransferase
   N-methylethanolaminium phosphate(1-) + CTP + proton ⇌ CDP-N-methylethanolamine + Diphosphate  (cytosol)
   Genes: WP_000246141.1 or WIO_RS08965

Subsystem: Glycerophospholipid metabolism